One subsystem of Path2Models BMID000000142386, a genome-scale metabolic model of Serratia sp. AS13: 2 reactions and 3 genes.
The model assigns no subsystems; reactions are grouped by the KEGG pathway of their KEGG reaction, so a group may be only a fragment of its pathway. Arrows are two-way because the pipeline did not curate directions.

1. Linoleoyl-CoA,hydrogen-donor:oxygen oxidoreductase, EC 1.14.19.-, 1.14.19.3
   2 H2O + gamma-linolenate + an oxidized electron acceptor <=> AH2 + linoleate + dioxygen  (intracellular)
   Genes: SerAS13_2956 or SerAS13_2957
   KEGG R07063

2. Phosphatidylcholine 2-acylhydrolase, EC 3.1.1.4
   linoleate + 1-acylglycerophosphocholine <=> a 1,2-diacyl-sn-glycero-3-phosphocholine + H2O  (intracellular)
   Genes: SerAS13_0152
   KEGG R07064

Subsystem: Linoleic acid metabolism